# Cardiolipin Biosynthesis CL(14:0/17:0/18:2(9Z,11Z)/a-21:0) (SMP0274746)

Organism: Mus musculus
Category: Metabolite Pathway / Metabolic

## Summary
Cardiolipin (CL) is an important component of the inner mitochondrial membrane where it constitutes about 20% of the total lipid composition. It is essential for the optimal function of numerous enzymes that are involved in mitochondrial energy metabolism (Wikipedia). Cardiolipin biosynthesis occurs mainly in the mitochondria, but there also exists an alternative synthesis route for CDP-diacylglycerol that takes place in the endoplasmic reticulum. This second route may supplement this pathway. All membrane-localized enzymes are coloured dark green in the image. First, dihydroxyacetone phosphate (or glycerone phosphate) from glycolysis is used by the cytosolic enzyme glycerol-3-phosphate dehydrogenase [NAD(+)] to synthesize sn-glycerol 3-phosphate. Second, the mitochondrial outer membrane enzyme glycerol-3-phosphate acyltransferase esterifies an acyl-group to the sn-1 position of sn-glycerol 3-phosphate to form 1-acyl-sn-glycerol 3-phosphate (lysophosphatidic acid or LPA). Third, the enzyme 1-acyl-sn-glycerol-3-phosphate acyltransferase converts LPA into phosphatidic acid (PA or 1,2-diacyl-sn-glycerol 3-phosphate) by esterifying an acyl-group to the sn-2 position of the glycerol backbone. PA is then transferred to the inner mitochondrial membrane to continue cardiolipin synthesis. Fourth, magnesium-dependent phosphatidate cytidylyltransferase catalyzes the conversion of PA into CDP-diacylglycerol. Fifth, CDP-diacylglycerol--glycerol-3-phosphate 3-phosphatidyltransferase synthesizes phosphatidylglycerophosphate (PGP). Sixth, phosphatidylglycerophosphatase and protein-tyrosine phosphatase dephosphorylates PGP to form phosphatidylglycerol (PG). Last, cardiolipin synthase catalyzes the synthesis of cardiolipin by transferring a phosphatidyl group from a second CDP-diacylglycerol to PG. It requires a divalent metal cation cofactor.

## References
PMID 3027100, PMID 3755721, PMID 3015943, PMID 1721057, PMID 16682971, PMID 16141072